2-methylcitrate cycle I in an organism or community that the file does not name
Subsystem of CG (cumbof/muODE), a genome-scale metabolic model of an organism or community that the file does not name. It holds 3 reactions and 2 genes.

1. (2S,3R)-3-hydroxybutane-1,2,3-tricarboxylate pyruvate-lyase (succinate-forming), EC 4.1.3.30
   Methylisocitrate ⇌ Pyruvate + Succinate  (cytosol)
   Genes: CP102272_1_1949
   KEGG R00409; MetaNetX MNXR101415

2. methyisocitrate lyase, mitochondrial, EC 4.1.3.30
   2-Methylcitrate ⇌ Pyruvate + Succinate  (cytosol)
   Genes: CP102272_1_1949

3. (2S,3R)-3-Hydroxybutane-1,2,3-tricarboxylate hydro-lyase, EC 4.2.1.99
   Methylisocitrate ⇌ H2O + cis-2-Methylaconitate  (cytosol)
   Genes: CP102272_1_5482
   KEGG R04425; MetaNetX MNXR101580